Path2Models BMID000000140912: Galactose metabolism
Organism: Dictyoglomus thermophilum (strain ATCC 35947 / DSM 3960 / H-6-12)
28 reactions and 28 genes.
The model assigns no subsystems; reactions are grouped by the KEGG pathway of their KEGG reaction, so a group may be only a fragment of its pathway. Arrows are two-way because the pipeline did not curate directions.

1. alpha-D-Glucose 1-phosphate 1,6-phosphomutase, EC 5.4.2.10, 5.4.2.2, 5.4.2.5, 5.4.2.6, 5.4.2.8
   alpha-D-glucose 6-phosphate(2-) <-> alpha-D-glucose 1-phosphate(2-)  (intracellular)
   Genes: DICTH_1769 or MetaCyc_GHF9_1753_MONOMER

2. UTP:alpha-D-glucose-1-phosphate uridylyltransferase, EC 2.7.7.9
   H(+) + diphosphate(3-) + UDP-D-glucose(2-) <-> H(+) + UTP (3-) + alpha-D-glucose 1-phosphate(2-)  (intracellular)
   Genes: DICTH_1516 or MetaCyc_GHF9_1503_MONOMER

3. UDP-glucose:alpha-D-galactose-1-phosphate uridylyltransferase, EC 2.7.7.12
   alpha-D-galactose 1-phosphate(2-) + UDP-D-glucose(2-) <-> alpha-D-glucose 1-phosphate(2-) + UDP-alpha-D-galactose  (intracellular)
   Genes: DICTH_1069

4. UDP-glucose 4-epimerase, EC 5.1.3.2
   UDP-D-glucose(2-) <-> UDP-alpha-D-galactose  (intracellular)
   Genes: DICTH_1238 or MetaCyc_GHF9_1226_MONOMER

5. UTP:alpha-D-galactose-1-phosphate uridylyltransferase, EC 2.7.7.10
   H(+) + diphosphate(3-) + UDP-alpha-D-galactose <-> H(+) + UTP (3-) + alpha-D-galactose 1-phosphate(2-)  (intracellular)
   Genes: DICTH_1069 or MetaCyc_GHF9_1062_MONOMER

6. ATP:D-galactose 1-phosphotransferase, EC 2.7.1.6
   H(+) + alpha-D-galactose 1-phosphate(2-) + ADP <-> ATP + D-galactopyranose  (intracellular)
   Genes: DICTH_1067

7. R03634, EC 3.2.1.22
   raffinose + D-galactopyranose <-> stachyose + H2O  (intracellular)
   Genes: DICTH_0117 or DICTH_0275 or DICTH_1562 or DICTH_1638 or DICTH_1885

8. Stachyose fructohydrolase, EC 3.2.1.26
   stachyose + H2O <-> beta-D-fructofuranose + manninotriose  (intracellular)
   Genes: DICTH_0058

9. R05549, EC 3.2.1.22
   melibiose + D-galactopyranose <-> manninotriose + H2O  (intracellular)
   Genes: DICTH_0117 or DICTH_0275 or DICTH_1562 or DICTH_1638 or DICTH_1885

10. sucrose glucohydrolase, EC 3.2.1.10, 3.2.1.20, 3.2.1.26, 3.2.1.48
   sucrose + H2O <-> beta-D-fructofuranose + D-glucopyranose  (intracellular)
   Genes: DICTH_0486 or DICTH_1899

11. Raffinose fructohydrolase, EC 3.2.1.26
   H2O + raffinose <-> melibiose + beta-D-fructofuranose  (intracellular)
   Genes: DICTH_0058

12. melibiose galactohydrolase, EC 3.2.1.20, 3.2.1.22
   melibiose + H2O <-> D-glucopyranose + D-galactopyranose  (intracellular)
   Genes: DICTH_0117 or DICTH_0275 or DICTH_1562 or DICTH_1638 or DICTH_1885

13. Raffinose galactohydrolase, EC 3.2.1.22
   H2O + raffinose <-> sucrose + D-galactopyranose  (intracellular)
   Genes: DICTH_0117 or DICTH_0275 or DICTH_1562 or DICTH_1638 or DICTH_1885

14. Galactosylglycerol galactohydrolase, EC 3.2.1.22
   H2O + 3-beta-D-galactosyl-sn-glycerol <-> alditol + D-galactopyranose  (intracellular)
   Genes: DICTH_0117 or DICTH_0275 or DICTH_1562 or DICTH_1638 or DICTH_1885

15. Epimelibiose galactohydrolase, EC 3.2.1.22
   H2O + Epimelibiose <-> D-mannopyranose + D-galactopyranose  (intracellular)
   Genes: DICTH_0117 or DICTH_0275 or DICTH_1562 or DICTH_1638 or DICTH_1885

16. Melibiitol galactohydrolase, EC 3.2.1.22
   H2O + 1-O-β-D-glucopyranosyl-D-mannitol <-> D-glucitol + D-galactopyranose  (intracellular)
   Genes: DICTH_0117 or DICTH_0275 or DICTH_1562 or DICTH_1638 or DICTH_1885

17. 3-O-alpha-D-Galactosyl-1D-myo-inositol galactohydrolase, EC 3.2.1.22
   H2O + alpha-D-galactosyl-(1->3)-1D-myo-inositol <-> myo-inositol + D-galactopyranose  (intracellular)
   Genes: DICTH_0117 or DICTH_0275 or DICTH_1562 or DICTH_1638 or DICTH_1885

18. Lactose galactohydrolase, EC 3.2.1.108, 3.2.1.23
   H2O + lactose <-> D-galactopyranose + alpha-D-glucose  (intracellular)
   Genes: DICTH_0134 or DICTH_1786

19. ATP:alpha-D-glucose 6-phosphotransferase, EC 2.7.1.1, 2.7.1.2
   H(+) + alpha-D-glucose 6-phosphate(2-) + ADP <-> ATP + alpha-D-glucose  (intracellular)
   Genes: DICTH_0734 or DICTH_0988 or DICTH_1572

20. alpha-D-Glucose 6-phosphate phosphohydrolase, EC 3.1.3.9
   H2O + alpha-D-glucose 6-phosphate(2-) <-> phosphate + alpha-D-glucose  (intracellular)
   Genes: DICTH_0734 or DICTH_0988 or DICTH_1572

21. Galactan galactohydrolase, EC 3.2.1.23
   H2O + galactan <-> galactan + D-galactopyranose  (intracellular)
   Genes: DICTH_0381 or DICTH_1786

22. UTP:D-Tagatose 6-phosphate 1-phosphotransferase, EC 2.7.1.11
   2 H(+) + D-tagatose 1,6-bisphosphate + UDP <-> UTP (3-) + D-tagatofuranose 6-phosphate(2-)  (intracellular)
   Genes: DICTH_1276 or DICTH_1280

23. ATP:D-tagatose-6-phosphate 1-phosphotransferase, EC 2.7.1.11, 2.7.1.144, 2.7.1.145, 2.7.1.56
   H(+) + D-tagatose 1,6-bisphosphate + ADP <-> ATP + D-tagatofuranose 6-phosphate(2-)  (intracellular)
   Genes: DICTH_1276 or DICTH_1280 or MetaCyc_GHF9_117_MONOMER

24. CTP:D-Tagatose 6-phosphate 1-phosphotransferase, EC 2.7.1.11
   2 H(+) + D-tagatose 1,6-bisphosphate + CDP <-> CTP(3-) + D-tagatofuranose 6-phosphate(2-)  (intracellular)
   Genes: DICTH_1276 or DICTH_1280

25. ITP:D-Tagatose 6-phosphate 1-phosphotransferase, EC 2.7.1.11
   2 H(+) + D-tagatose 1,6-bisphosphate + IDP <-> ITP(3-) + D-tagatofuranose 6-phosphate(2-)  (intracellular)
   Genes: DICTH_1276 or DICTH_1280

26. UDP-D-galactopyranose furanomutase, EC 5.4.99.9
   UDP-alpha-D-galactose <-> UDP-alpha-D-galactofuranose  (intracellular)

27. D-tagatose 1,6-bisphosphate D-glyceraldehyde-3-phosphate-lyase (glycerone-phosphate-forming), EC 4.1.2.40
   D-tagatose 1,6-bisphosphate <-> D-glyceraldehyde 3-phosphate + glycerone phosphate  (intracellular)
   Genes: DICTH_0118

28. N-acetyl-D-galactosamine 6-phosphate amidohydrolase, EC 3.5.1.25
   H2O + N-acetyl-D-galactosamine 6-phosphate <-> acetate + D-galactosamine 6-phosphate  (intracellular)
   Genes: MetaCyc_GHF9_1935_MONOMER